ecModel (SysBioChalmers/EnzymeConstrained_humanModels): Fatty acid activation (endoplasmic reticular) (part 2 of 3)
Organism: Homo sapiens
438 reactions and 4 genes.

- 0.0095785 prot_P33121 [extracellular] + pmet_HMR_2964 [endoplasmic reticulum] -> (6Z,9Z)-octadecadienoyl-CoA [endoplasmic reticulum] + AMP [endoplasmic reticulum] + PPi [endoplasmic reticulum]. (No3), encoded by ACSL1.
- AMP + nonadecanoyl-CoA + PPi -> pmet_HMR_2965 in the endoplasmic reticulum. (arm), encoded by ACSL4 or ACSL3 or ACSL1.
- 0.00023148 prot_O60488 [extracellular] + pmet_HMR_2965 [endoplasmic reticulum] -> ATP [endoplasmic reticulum] + CoA [endoplasmic reticulum] + nonadecylic acid [endoplasmic reticulum]. (No1), encoded by ACSL4.
- ATP + CoA + nonadecylic acid -> pmet_HMR_2965_REV in the endoplasmic reticulum. (reversible) (arm), encoded by ACSL4 or ACSL3 or ACSL1.
- 0.0095785 prot_O60488 [extracellular] + pmet_HMR_2965_REV [endoplasmic reticulum] -> AMP [endoplasmic reticulum] + nonadecanoyl-CoA [endoplasmic reticulum] + PPi [endoplasmic reticulum]. (reversible) (No1), encoded by ACSL4.
- 0.0095785 prot_O95573 [extracellular] + pmet_HMR_2965_REV [endoplasmic reticulum] -> AMP [endoplasmic reticulum] + nonadecanoyl-CoA [endoplasmic reticulum] + PPi [endoplasmic reticulum]. (reversible) (No2), encoded by ACSL3.
- 0.0095785 prot_P33121 [extracellular] + pmet_HMR_2965_REV [endoplasmic reticulum] -> AMP [endoplasmic reticulum] + nonadecanoyl-CoA [endoplasmic reticulum] + PPi [endoplasmic reticulum]. (reversible) (No3), encoded by ACSL1.
- 0.00023148 prot_O95573 [extracellular] + pmet_HMR_2965 [endoplasmic reticulum] -> ATP [endoplasmic reticulum] + CoA [endoplasmic reticulum] + nonadecylic acid [endoplasmic reticulum]. (No2), encoded by ACSL3.
- 0.00023148 prot_P33121 [extracellular] + pmet_HMR_2965 [endoplasmic reticulum] -> ATP [endoplasmic reticulum] + CoA [endoplasmic reticulum] + nonadecylic acid [endoplasmic reticulum]. (No3), encoded by ACSL1.
- AMP + eicosanoyl-CoA + PPi -> pmet_HMR_2966 in the endoplasmic reticulum. (arm), encoded by ACSL4 or ACSL3 or ACSL1.
- 0.00023148 prot_O60488 [extracellular] + pmet_HMR_2966 [endoplasmic reticulum] -> ATP [endoplasmic reticulum] + CoA [endoplasmic reticulum] + eicosanoate [endoplasmic reticulum]. (No1), encoded by ACSL4.
- ATP + CoA + eicosanoate -> pmet_HMR_2966_REV in the endoplasmic reticulum. (reversible) (arm), encoded by ACSL4 or ACSL3 or ACSL1.
- 0.0095785 prot_O60488 [extracellular] + pmet_HMR_2966_REV [endoplasmic reticulum] -> AMP [endoplasmic reticulum] + eicosanoyl-CoA [endoplasmic reticulum] + PPi [endoplasmic reticulum]. (reversible) (No1), encoded by ACSL4.
- 0.0095785 prot_O95573 [extracellular] + pmet_HMR_2966_REV [endoplasmic reticulum] -> AMP [endoplasmic reticulum] + eicosanoyl-CoA [endoplasmic reticulum] + PPi [endoplasmic reticulum]. (reversible) (No2), encoded by ACSL3.
- 0.0095785 prot_P33121 [extracellular] + pmet_HMR_2966_REV [endoplasmic reticulum] -> AMP [endoplasmic reticulum] + eicosanoyl-CoA [endoplasmic reticulum] + PPi [endoplasmic reticulum]. (reversible) (No3), encoded by ACSL1.
- 0.00023148 prot_O95573 [extracellular] + pmet_HMR_2966 [endoplasmic reticulum] -> ATP [endoplasmic reticulum] + CoA [endoplasmic reticulum] + eicosanoate [endoplasmic reticulum]. (No2), encoded by ACSL3.
- 0.00023148 prot_P33121 [extracellular] + pmet_HMR_2966 [endoplasmic reticulum] -> ATP [endoplasmic reticulum] + CoA [endoplasmic reticulum] + eicosanoate [endoplasmic reticulum]. (No3), encoded by ACSL1.
- (11Z)-eicosenoyl-CoA + AMP + PPi -> pmet_HMR_2967 in the endoplasmic reticulum. (arm), encoded by ACSL4 or ACSL3 or ACSL1.
- 0.00023148 prot_O60488 [extracellular] + pmet_HMR_2967 [endoplasmic reticulum] -> ATP [endoplasmic reticulum] + cis-gondoic acid [endoplasmic reticulum] + CoA [endoplasmic reticulum]. (No1), encoded by ACSL4.
- ATP + cis-gondoic acid + CoA -> pmet_HMR_2967_REV in the endoplasmic reticulum. (reversible) (arm), encoded by ACSL4 or ACSL3 or ACSL1.
- 0.0095785 prot_O60488 [extracellular] + pmet_HMR_2967_REV [endoplasmic reticulum] -> (11Z)-eicosenoyl-CoA [endoplasmic reticulum] + AMP [endoplasmic reticulum] + PPi [endoplasmic reticulum]. (reversible) (No1), encoded by ACSL4.
- 0.0095785 prot_O95573 [extracellular] + pmet_HMR_2967_REV [endoplasmic reticulum] -> (11Z)-eicosenoyl-CoA [endoplasmic reticulum] + AMP [endoplasmic reticulum] + PPi [endoplasmic reticulum]. (reversible) (No2), encoded by ACSL3.
- 0.0095785 prot_P33121 [extracellular] + pmet_HMR_2967_REV [endoplasmic reticulum] -> (11Z)-eicosenoyl-CoA [endoplasmic reticulum] + AMP [endoplasmic reticulum] + PPi [endoplasmic reticulum]. (reversible) (No3), encoded by ACSL1.
- 0.00023148 prot_O95573 [extracellular] + pmet_HMR_2967 [endoplasmic reticulum] -> ATP [endoplasmic reticulum] + cis-gondoic acid [endoplasmic reticulum] + CoA [endoplasmic reticulum]. (No2), encoded by ACSL3.
- 0.00023148 prot_P33121 [extracellular] + pmet_HMR_2967 [endoplasmic reticulum] -> ATP [endoplasmic reticulum] + cis-gondoic acid [endoplasmic reticulum] + CoA [endoplasmic reticulum]. (No3), encoded by ACSL1.
- (13Z)-eicosenoic acid + ATP + CoA -> pmet_HMR_2968 in the endoplasmic reticulum. (arm), encoded by ACSL4 or ACSL3 or ACSL1.
- 0.0095785 prot_O60488 [extracellular] + pmet_HMR_2968 [endoplasmic reticulum] -> (13Z)-eicosenoyl-CoA [endoplasmic reticulum] + AMP [endoplasmic reticulum] + PPi [endoplasmic reticulum]. (No1), encoded by ACSL4.
- (13Z)-eicosenoyl-CoA + AMP + PPi -> pmet_HMR_2968_REV in the endoplasmic reticulum. (reversible) (arm), encoded by ACSL4 or ACSL3 or ACSL1.
- 0.00023148 prot_O60488 [extracellular] + pmet_HMR_2968_REV [endoplasmic reticulum] -> (13Z)-eicosenoic acid [endoplasmic reticulum] + ATP [endoplasmic reticulum] + CoA [endoplasmic reticulum]. (reversible) (No1), encoded by ACSL4.
- 0.00023148 prot_O95573 [extracellular] + pmet_HMR_2968_REV [endoplasmic reticulum] -> (13Z)-eicosenoic acid [endoplasmic reticulum] + ATP [endoplasmic reticulum] + CoA [endoplasmic reticulum]. (reversible) (No2), encoded by ACSL3.
- 0.00023148 prot_P33121 [extracellular] + pmet_HMR_2968_REV [endoplasmic reticulum] -> (13Z)-eicosenoic acid [endoplasmic reticulum] + ATP [endoplasmic reticulum] + CoA [endoplasmic reticulum]. (reversible) (No3), encoded by ACSL1.
- 0.0095785 prot_O95573 [extracellular] + pmet_HMR_2968 [endoplasmic reticulum] -> (13Z)-eicosenoyl-CoA [endoplasmic reticulum] + AMP [endoplasmic reticulum] + PPi [endoplasmic reticulum]. (No2), encoded by ACSL3.
- 0.0095785 prot_P33121 [extracellular] + pmet_HMR_2968 [endoplasmic reticulum] -> (13Z)-eicosenoyl-CoA [endoplasmic reticulum] + AMP [endoplasmic reticulum] + PPi [endoplasmic reticulum]. (No3), encoded by ACSL1.
- 9-eicosenoic acid + ATP + CoA -> pmet_HMR_2969 in the endoplasmic reticulum. (arm), encoded by ACSL4 or ACSL3 or ACSL1.
- 0.0095785 prot_O60488 [extracellular] + pmet_HMR_2969 [endoplasmic reticulum] -> 9-eicosenoyl-CoA [endoplasmic reticulum] + AMP [endoplasmic reticulum] + PPi [endoplasmic reticulum]. (No1), encoded by ACSL4.
- 9-eicosenoyl-CoA + AMP + PPi -> pmet_HMR_2969_REV in the endoplasmic reticulum. (reversible) (arm), encoded by ACSL4 or ACSL3 or ACSL1.
- 0.00023148 prot_O60488 [extracellular] + pmet_HMR_2969_REV [endoplasmic reticulum] -> 9-eicosenoic acid [endoplasmic reticulum] + ATP [endoplasmic reticulum] + CoA [endoplasmic reticulum]. (reversible) (No1), encoded by ACSL4.
- 0.00023148 prot_O95573 [extracellular] + pmet_HMR_2969_REV [endoplasmic reticulum] -> 9-eicosenoic acid [endoplasmic reticulum] + ATP [endoplasmic reticulum] + CoA [endoplasmic reticulum]. (reversible) (No2), encoded by ACSL3.
- 0.00023148 prot_P33121 [extracellular] + pmet_HMR_2969_REV [endoplasmic reticulum] -> 9-eicosenoic acid [endoplasmic reticulum] + ATP [endoplasmic reticulum] + CoA [endoplasmic reticulum]. (reversible) (No3), encoded by ACSL1.
- 0.0095785 prot_O95573 [extracellular] + pmet_HMR_2969 [endoplasmic reticulum] -> 9-eicosenoyl-CoA [endoplasmic reticulum] + AMP [endoplasmic reticulum] + PPi [endoplasmic reticulum]. (No2), encoded by ACSL3.
- 0.0095785 prot_P33121 [extracellular] + pmet_HMR_2969 [endoplasmic reticulum] -> 9-eicosenoyl-CoA [endoplasmic reticulum] + AMP [endoplasmic reticulum] + PPi [endoplasmic reticulum]. (No3), encoded by ACSL1.
- (8Z,11Z)-eicosadienoyl-CoA + AMP + PPi -> pmet_HMR_2970 in the endoplasmic reticulum. (arm), encoded by ACSL4 or ACSL3 or ACSL1.
- 0.00023148 prot_O60488 [extracellular] + pmet_HMR_2970 [endoplasmic reticulum] -> 8,11-eicosadienoic acid [endoplasmic reticulum] + ATP [endoplasmic reticulum] + CoA [endoplasmic reticulum]. (No1), encoded by ACSL4.
- 8,11-eicosadienoic acid + ATP + CoA -> pmet_HMR_2970_REV in the endoplasmic reticulum. (reversible) (arm), encoded by ACSL4 or ACSL3 or ACSL1.
- 0.0095785 prot_O60488 [extracellular] + pmet_HMR_2970_REV [endoplasmic reticulum] -> (8Z,11Z)-eicosadienoyl-CoA [endoplasmic reticulum] + AMP [endoplasmic reticulum] + PPi [endoplasmic reticulum]. (reversible) (No1), encoded by ACSL4.
- 0.0095785 prot_O95573 [extracellular] + pmet_HMR_2970_REV [endoplasmic reticulum] -> (8Z,11Z)-eicosadienoyl-CoA [endoplasmic reticulum] + AMP [endoplasmic reticulum] + PPi [endoplasmic reticulum]. (reversible) (No2), encoded by ACSL3.
- 0.0095785 prot_P33121 [extracellular] + pmet_HMR_2970_REV [endoplasmic reticulum] -> (8Z,11Z)-eicosadienoyl-CoA [endoplasmic reticulum] + AMP [endoplasmic reticulum] + PPi [endoplasmic reticulum]. (reversible) (No3), encoded by ACSL1.
- 0.00023148 prot_O95573 [extracellular] + pmet_HMR_2970 [endoplasmic reticulum] -> 8,11-eicosadienoic acid [endoplasmic reticulum] + ATP [endoplasmic reticulum] + CoA [endoplasmic reticulum]. (No2), encoded by ACSL3.
- 0.00023148 prot_P33121 [extracellular] + pmet_HMR_2970 [endoplasmic reticulum] -> 8,11-eicosadienoic acid [endoplasmic reticulum] + ATP [endoplasmic reticulum] + CoA [endoplasmic reticulum]. (No3), encoded by ACSL1.
- (5Z,8Z,11Z)-eicosatrienoyl-CoA + AMP + H+ + PPi -> pmet_HMR_2971 in the endoplasmic reticulum. (arm), encoded by ACSL4 or ACSL3 or ACSL1.
- 0.00023148 prot_O60488 [extracellular] + pmet_HMR_2971 [endoplasmic reticulum] -> ATP [endoplasmic reticulum] + CoA [endoplasmic reticulum] + mead acid [endoplasmic reticulum]. (No1), encoded by ACSL4.
- ATP + CoA + mead acid -> pmet_HMR_2971_REV in the endoplasmic reticulum. (reversible) (arm), encoded by ACSL4 or ACSL3 or ACSL1.
- 0.0095785 prot_O60488 [extracellular] + pmet_HMR_2971_REV [endoplasmic reticulum] -> (5Z,8Z,11Z)-eicosatrienoyl-CoA [endoplasmic reticulum] + AMP [endoplasmic reticulum] + H+ [endoplasmic reticulum] + PPi [endoplasmic reticulum]. (reversible) (No1), encoded by ACSL4.
- 0.0095785 prot_O95573 [extracellular] + pmet_HMR_2971_REV [endoplasmic reticulum] -> (5Z,8Z,11Z)-eicosatrienoyl-CoA [endoplasmic reticulum] + AMP [endoplasmic reticulum] + H+ [endoplasmic reticulum] + PPi [endoplasmic reticulum]. (reversible) (No2), encoded by ACSL3.
- 0.0095785 prot_P33121 [extracellular] + pmet_HMR_2971_REV [endoplasmic reticulum] -> (5Z,8Z,11Z)-eicosatrienoyl-CoA [endoplasmic reticulum] + AMP [endoplasmic reticulum] + H+ [endoplasmic reticulum] + PPi [endoplasmic reticulum]. (reversible) (No3), encoded by ACSL1.
- 0.00023148 prot_O95573 [extracellular] + pmet_HMR_2971 [endoplasmic reticulum] -> ATP [endoplasmic reticulum] + CoA [endoplasmic reticulum] + mead acid [endoplasmic reticulum]. (No2), encoded by ACSL3.
- 0.00023148 prot_P33121 [extracellular] + pmet_HMR_2971 [endoplasmic reticulum] -> ATP [endoplasmic reticulum] + CoA [endoplasmic reticulum] + mead acid [endoplasmic reticulum]. (No3), encoded by ACSL1.
- AMP + heneicosanoyl-CoA + PPi -> pmet_HMR_2972 in the endoplasmic reticulum. (arm), encoded by ACSL4 or ACSL3 or ACSL1.
- 0.00023148 prot_O60488 [extracellular] + pmet_HMR_2972 [endoplasmic reticulum] -> ATP [endoplasmic reticulum] + CoA [endoplasmic reticulum] + henicosanoic acid [endoplasmic reticulum]. (No1), encoded by ACSL4.
- ATP + CoA + henicosanoic acid -> pmet_HMR_2972_REV in the endoplasmic reticulum. (reversible) (arm), encoded by ACSL4 or ACSL3 or ACSL1.
- 0.0095785 prot_O60488 [extracellular] + pmet_HMR_2972_REV [endoplasmic reticulum] -> AMP [endoplasmic reticulum] + heneicosanoyl-CoA [endoplasmic reticulum] + PPi [endoplasmic reticulum]. (reversible) (No1), encoded by ACSL4.
- 0.0095785 prot_O95573 [extracellular] + pmet_HMR_2972_REV [endoplasmic reticulum] -> AMP [endoplasmic reticulum] + heneicosanoyl-CoA [endoplasmic reticulum] + PPi [endoplasmic reticulum]. (reversible) (No2), encoded by ACSL3.
- 0.0095785 prot_P33121 [extracellular] + pmet_HMR_2972_REV [endoplasmic reticulum] -> AMP [endoplasmic reticulum] + heneicosanoyl-CoA [endoplasmic reticulum] + PPi [endoplasmic reticulum]. (reversible) (No3), encoded by ACSL1.
- 0.00023148 prot_O95573 [extracellular] + pmet_HMR_2972 [endoplasmic reticulum] -> ATP [endoplasmic reticulum] + CoA [endoplasmic reticulum] + henicosanoic acid [endoplasmic reticulum]. (No2), encoded by ACSL3.
- 0.00023148 prot_P33121 [extracellular] + pmet_HMR_2972 [endoplasmic reticulum] -> ATP [endoplasmic reticulum] + CoA [endoplasmic reticulum] + henicosanoic acid [endoplasmic reticulum]. (No3), encoded by ACSL1.
- AMP + docosanoyl-CoA + PPi -> pmet_HMR_2973 in the endoplasmic reticulum. (arm), encoded by ACSL4 or ACSL3 or ACSL1.
- 0.00023148 prot_O60488 [extracellular] + pmet_HMR_2973 [endoplasmic reticulum] -> ATP [endoplasmic reticulum] + behenic acid [endoplasmic reticulum] + CoA [endoplasmic reticulum]. (No1), encoded by ACSL4.
- ATP + behenic acid + CoA -> pmet_HMR_2973_REV in the endoplasmic reticulum. (reversible) (arm), encoded by ACSL4 or ACSL3 or ACSL1.
- 0.0095785 prot_O60488 [extracellular] + pmet_HMR_2973_REV [endoplasmic reticulum] -> AMP [endoplasmic reticulum] + docosanoyl-CoA [endoplasmic reticulum] + PPi [endoplasmic reticulum]. (reversible) (No1), encoded by ACSL4.
- 0.0095785 prot_O95573 [extracellular] + pmet_HMR_2973_REV [endoplasmic reticulum] -> AMP [endoplasmic reticulum] + docosanoyl-CoA [endoplasmic reticulum] + PPi [endoplasmic reticulum]. (reversible) (No2), encoded by ACSL3.
- 0.0095785 prot_P33121 [extracellular] + pmet_HMR_2973_REV [endoplasmic reticulum] -> AMP [endoplasmic reticulum] + docosanoyl-CoA [endoplasmic reticulum] + PPi [endoplasmic reticulum]. (reversible) (No3), encoded by ACSL1.
- 0.00023148 prot_O95573 [extracellular] + pmet_HMR_2973 [endoplasmic reticulum] -> ATP [endoplasmic reticulum] + behenic acid [endoplasmic reticulum] + CoA [endoplasmic reticulum]. (No2), encoded by ACSL3.
- 0.00023148 prot_P33121 [extracellular] + pmet_HMR_2973 [endoplasmic reticulum] -> ATP [endoplasmic reticulum] + behenic acid [endoplasmic reticulum] + CoA [endoplasmic reticulum]. (No3), encoded by ACSL1.
- (13Z)-docosenoyl-CoA + AMP + PPi -> pmet_HMR_2974 in the endoplasmic reticulum. (arm), encoded by ACSL4 or ACSL3 or ACSL1.
- 0.00023148 prot_O60488 [extracellular] + pmet_HMR_2974 [endoplasmic reticulum] -> ATP [endoplasmic reticulum] + cis-erucic acid [endoplasmic reticulum] + CoA [endoplasmic reticulum]. (No1), encoded by ACSL4.
- ATP + cis-erucic acid + CoA -> pmet_HMR_2974_REV in the endoplasmic reticulum. (reversible) (arm), encoded by ACSL4 or ACSL3 or ACSL1.
- 0.0095785 prot_O60488 [extracellular] + pmet_HMR_2974_REV [endoplasmic reticulum] -> (13Z)-docosenoyl-CoA [endoplasmic reticulum] + AMP [endoplasmic reticulum] + PPi [endoplasmic reticulum]. (reversible) (No1), encoded by ACSL4.
- 0.0095785 prot_O95573 [extracellular] + pmet_HMR_2974_REV [endoplasmic reticulum] -> (13Z)-docosenoyl-CoA [endoplasmic reticulum] + AMP [endoplasmic reticulum] + PPi [endoplasmic reticulum]. (reversible) (No2), encoded by ACSL3.
- 0.0095785 prot_P33121 [extracellular] + pmet_HMR_2974_REV [endoplasmic reticulum] -> (13Z)-docosenoyl-CoA [endoplasmic reticulum] + AMP [endoplasmic reticulum] + PPi [endoplasmic reticulum]. (reversible) (No3), encoded by ACSL1.
- 0.00023148 prot_O95573 [extracellular] + pmet_HMR_2974 [endoplasmic reticulum] -> ATP [endoplasmic reticulum] + cis-erucic acid [endoplasmic reticulum] + CoA [endoplasmic reticulum]. (No2), encoded by ACSL3.
- 0.00023148 prot_P33121 [extracellular] + pmet_HMR_2974 [endoplasmic reticulum] -> ATP [endoplasmic reticulum] + cis-erucic acid [endoplasmic reticulum] + CoA [endoplasmic reticulum]. (No3), encoded by ACSL1.
- (11Z)-docosenoyl-CoA + AMP + PPi -> pmet_HMR_2975 in the endoplasmic reticulum. (arm), encoded by ACSL4 or ACSL3 or ACSL1.
- 0.00023148 prot_O60488 [extracellular] + pmet_HMR_2975 [endoplasmic reticulum] -> ATP [endoplasmic reticulum] + cis-cetoleic acid [endoplasmic reticulum] + CoA [endoplasmic reticulum]. (No1), encoded by ACSL4.
- ATP + cis-cetoleic acid + CoA -> pmet_HMR_2975_REV in the endoplasmic reticulum. (reversible) (arm), encoded by ACSL4 or ACSL3 or ACSL1.
- 0.0095785 prot_O60488 [extracellular] + pmet_HMR_2975_REV [endoplasmic reticulum] -> (11Z)-docosenoyl-CoA [endoplasmic reticulum] + AMP [endoplasmic reticulum] + PPi [endoplasmic reticulum]. (reversible) (No1), encoded by ACSL4.
- 0.0095785 prot_O95573 [extracellular] + pmet_HMR_2975_REV [endoplasmic reticulum] -> (11Z)-docosenoyl-CoA [endoplasmic reticulum] + AMP [endoplasmic reticulum] + PPi [endoplasmic reticulum]. (reversible) (No2), encoded by ACSL3.
- 0.0095785 prot_P33121 [extracellular] + pmet_HMR_2975_REV [endoplasmic reticulum] -> (11Z)-docosenoyl-CoA [endoplasmic reticulum] + AMP [endoplasmic reticulum] + PPi [endoplasmic reticulum]. (reversible) (No3), encoded by ACSL1.
- 0.00023148 prot_O95573 [extracellular] + pmet_HMR_2975 [endoplasmic reticulum] -> ATP [endoplasmic reticulum] + cis-cetoleic acid [endoplasmic reticulum] + CoA [endoplasmic reticulum]. (No2), encoded by ACSL3.
- 0.00023148 prot_P33121 [extracellular] + pmet_HMR_2975 [endoplasmic reticulum] -> ATP [endoplasmic reticulum] + cis-cetoleic acid [endoplasmic reticulum] + CoA [endoplasmic reticulum]. (No3), encoded by ACSL1.
- AMP + PPi + tricosanoyl-CoA -> pmet_HMR_2976 in the endoplasmic reticulum. (arm), encoded by ACSL4 or ACSL3 or ACSL1.
- 0.00023148 prot_O60488 [extracellular] + pmet_HMR_2976 [endoplasmic reticulum] -> ATP [endoplasmic reticulum] + CoA [endoplasmic reticulum] + tricosanoic acid [endoplasmic reticulum]. (No1), encoded by ACSL4.
- ATP + CoA + tricosanoic acid -> pmet_HMR_2976_REV in the endoplasmic reticulum. (reversible) (arm), encoded by ACSL4 or ACSL3 or ACSL1.
- 0.0095785 prot_O60488 [extracellular] + pmet_HMR_2976_REV [endoplasmic reticulum] -> AMP [endoplasmic reticulum] + PPi [endoplasmic reticulum] + tricosanoyl-CoA [endoplasmic reticulum]. (reversible) (No1), encoded by ACSL4.
- 0.0095785 prot_O95573 [extracellular] + pmet_HMR_2976_REV [endoplasmic reticulum] -> AMP [endoplasmic reticulum] + PPi [endoplasmic reticulum] + tricosanoyl-CoA [endoplasmic reticulum]. (reversible) (No2), encoded by ACSL3.
- 0.0095785 prot_P33121 [extracellular] + pmet_HMR_2976_REV [endoplasmic reticulum] -> AMP [endoplasmic reticulum] + PPi [endoplasmic reticulum] + tricosanoyl-CoA [endoplasmic reticulum]. (reversible) (No3), encoded by ACSL1.
- 0.00023148 prot_O95573 [extracellular] + pmet_HMR_2976 [endoplasmic reticulum] -> ATP [endoplasmic reticulum] + CoA [endoplasmic reticulum] + tricosanoic acid [endoplasmic reticulum]. (No2), encoded by ACSL3.
- 0.00023148 prot_P33121 [extracellular] + pmet_HMR_2976 [endoplasmic reticulum] -> ATP [endoplasmic reticulum] + CoA [endoplasmic reticulum] + tricosanoic acid [endoplasmic reticulum]. (No3), encoded by ACSL1.
- AMP + PPi + tetracosanoyl-CoA -> pmet_HMR_2977 in the endoplasmic reticulum. (arm), encoded by ACSL4 or ACSL3 or ACSL1.
- 0.00023148 prot_O60488 [extracellular] + pmet_HMR_2977 [endoplasmic reticulum] -> ATP [endoplasmic reticulum] + CoA [endoplasmic reticulum] + lignocerate [endoplasmic reticulum]. (No1), encoded by ACSL4.
- ATP + CoA + lignocerate -> pmet_HMR_2977_REV in the endoplasmic reticulum. (reversible) (arm), encoded by ACSL4 or ACSL3 or ACSL1.
- 0.0095785 prot_O60488 [extracellular] + pmet_HMR_2977_REV [endoplasmic reticulum] -> AMP [endoplasmic reticulum] + PPi [endoplasmic reticulum] + tetracosanoyl-CoA [endoplasmic reticulum]. (reversible) (No1), encoded by ACSL4.
- 0.0095785 prot_O95573 [extracellular] + pmet_HMR_2977_REV [endoplasmic reticulum] -> AMP [endoplasmic reticulum] + PPi [endoplasmic reticulum] + tetracosanoyl-CoA [endoplasmic reticulum]. (reversible) (No2), encoded by ACSL3.
- 0.0095785 prot_P33121 [extracellular] + pmet_HMR_2977_REV [endoplasmic reticulum] -> AMP [endoplasmic reticulum] + PPi [endoplasmic reticulum] + tetracosanoyl-CoA [endoplasmic reticulum]. (reversible) (No3), encoded by ACSL1.
- 0.00023148 prot_O95573 [extracellular] + pmet_HMR_2977 [endoplasmic reticulum] -> ATP [endoplasmic reticulum] + CoA [endoplasmic reticulum] + lignocerate [endoplasmic reticulum]. (No2), encoded by ACSL3.
- 0.00023148 prot_P33121 [extracellular] + pmet_HMR_2977 [endoplasmic reticulum] -> ATP [endoplasmic reticulum] + CoA [endoplasmic reticulum] + lignocerate [endoplasmic reticulum]. (No3), encoded by ACSL1.
- (15Z)-tetracosenoyl-CoA + AMP + PPi -> pmet_HMR_2978 in the endoplasmic reticulum. (arm), encoded by ACSL4 or ACSL3 or ACSL1.
- 0.00023148 prot_O60488 [extracellular] + pmet_HMR_2978 [endoplasmic reticulum] -> ATP [endoplasmic reticulum] + CoA [endoplasmic reticulum] + nervonic acid [endoplasmic reticulum]. (No1), encoded by ACSL4.
- ATP + CoA + nervonic acid -> pmet_HMR_2978_REV in the endoplasmic reticulum. (reversible) (arm), encoded by ACSL4 or ACSL3 or ACSL1.
- 0.0095785 prot_O60488 [extracellular] + pmet_HMR_2978_REV [endoplasmic reticulum] -> (15Z)-tetracosenoyl-CoA [endoplasmic reticulum] + AMP [endoplasmic reticulum] + PPi [endoplasmic reticulum]. (reversible) (No1), encoded by ACSL4.
- 0.0095785 prot_O95573 [extracellular] + pmet_HMR_2978_REV [endoplasmic reticulum] -> (15Z)-tetracosenoyl-CoA [endoplasmic reticulum] + AMP [endoplasmic reticulum] + PPi [endoplasmic reticulum]. (reversible) (No2), encoded by ACSL3.
- 0.0095785 prot_P33121 [extracellular] + pmet_HMR_2978_REV [endoplasmic reticulum] -> (15Z)-tetracosenoyl-CoA [endoplasmic reticulum] + AMP [endoplasmic reticulum] + PPi [endoplasmic reticulum]. (reversible) (No3), encoded by ACSL1.
- 0.00023148 prot_O95573 [extracellular] + pmet_HMR_2978 [endoplasmic reticulum] -> ATP [endoplasmic reticulum] + CoA [endoplasmic reticulum] + nervonic acid [endoplasmic reticulum]. (No2), encoded by ACSL3.
- 0.00023148 prot_P33121 [extracellular] + pmet_HMR_2978 [endoplasmic reticulum] -> ATP [endoplasmic reticulum] + CoA [endoplasmic reticulum] + nervonic acid [endoplasmic reticulum]. (No3), encoded by ACSL1.
- AMP + hexacosanoyl-CoA + PPi -> pmet_HMR_2979 in the endoplasmic reticulum. (arm), encoded by ACSL4 or ACSL3 or ACSL1.
- 0.00023148 prot_O60488 [extracellular] + pmet_HMR_2979 [endoplasmic reticulum] -> ATP [endoplasmic reticulum] + cerotic acid [endoplasmic reticulum] + CoA [endoplasmic reticulum]. (No1), encoded by ACSL4.
- ATP + cerotic acid + CoA -> pmet_HMR_2979_REV in the endoplasmic reticulum. (reversible) (arm), encoded by ACSL4 or ACSL3 or ACSL1.
- 0.0095785 prot_O60488 [extracellular] + pmet_HMR_2979_REV [endoplasmic reticulum] -> AMP [endoplasmic reticulum] + hexacosanoyl-CoA [endoplasmic reticulum] + PPi [endoplasmic reticulum]. (reversible) (No1), encoded by ACSL4.
- 0.0095785 prot_O95573 [extracellular] + pmet_HMR_2979_REV [endoplasmic reticulum] -> AMP [endoplasmic reticulum] + hexacosanoyl-CoA [endoplasmic reticulum] + PPi [endoplasmic reticulum]. (reversible) (No2), encoded by ACSL3.
- 0.0095785 prot_P33121 [extracellular] + pmet_HMR_2979_REV [endoplasmic reticulum] -> AMP [endoplasmic reticulum] + hexacosanoyl-CoA [endoplasmic reticulum] + PPi [endoplasmic reticulum]. (reversible) (No3), encoded by ACSL1.
- 0.00023148 prot_O95573 [extracellular] + pmet_HMR_2979 [endoplasmic reticulum] -> ATP [endoplasmic reticulum] + cerotic acid [endoplasmic reticulum] + CoA [endoplasmic reticulum]. (No2), encoded by ACSL3.
- 0.00023148 prot_P33121 [extracellular] + pmet_HMR_2979 [endoplasmic reticulum] -> ATP [endoplasmic reticulum] + cerotic acid [endoplasmic reticulum] + CoA [endoplasmic reticulum]. (No3), encoded by ACSL1.
- AMP + hexacosenoyl-CoA + PPi -> pmet_HMR_2980 in the endoplasmic reticulum. (arm), encoded by ACSL4 or ACSL3 or ACSL1.
- 0.00023148 prot_O60488 [extracellular] + pmet_HMR_2980 [endoplasmic reticulum] -> ATP [endoplasmic reticulum] + CoA [endoplasmic reticulum] + ximenic acid [endoplasmic reticulum]. (No1), encoded by ACSL4.
- ATP + CoA + ximenic acid -> pmet_HMR_2980_REV in the endoplasmic reticulum. (reversible) (arm), encoded by ACSL4 or ACSL3 or ACSL1.
- 0.0095785 prot_O60488 [extracellular] + pmet_HMR_2980_REV [endoplasmic reticulum] -> AMP [endoplasmic reticulum] + hexacosenoyl-CoA [endoplasmic reticulum] + PPi [endoplasmic reticulum]. (reversible) (No1), encoded by ACSL4.
- 0.0095785 prot_O95573 [extracellular] + pmet_HMR_2980_REV [endoplasmic reticulum] -> AMP [endoplasmic reticulum] + hexacosenoyl-CoA [endoplasmic reticulum] + PPi [endoplasmic reticulum]. (reversible) (No2), encoded by ACSL3.
- 0.0095785 prot_P33121 [extracellular] + pmet_HMR_2980_REV [endoplasmic reticulum] -> AMP [endoplasmic reticulum] + hexacosenoyl-CoA [endoplasmic reticulum] + PPi [endoplasmic reticulum]. (reversible) (No3), encoded by ACSL1.
- 0.00023148 prot_O95573 [extracellular] + pmet_HMR_2980 [endoplasmic reticulum] -> ATP [endoplasmic reticulum] + CoA [endoplasmic reticulum] + ximenic acid [endoplasmic reticulum]. (No2), encoded by ACSL3.
- 0.00023148 prot_P33121 [extracellular] + pmet_HMR_2980 [endoplasmic reticulum] -> ATP [endoplasmic reticulum] + CoA [endoplasmic reticulum] + ximenic acid [endoplasmic reticulum]. (No3), encoded by ACSL1.
- AMP + linolenoyl-CoA + PPi -> pmet_HMR_2981 in the endoplasmic reticulum. (arm), encoded by ACSL4 or ACSL3 or ACSL1.
- 0.00023148 prot_O60488 [extracellular] + pmet_HMR_2981 [endoplasmic reticulum] -> ATP [endoplasmic reticulum] + CoA [endoplasmic reticulum] + linolenate [endoplasmic reticulum]. (No1), encoded by ACSL4.
- ATP + CoA + linolenate -> pmet_HMR_2981_REV in the endoplasmic reticulum. (reversible) (arm), encoded by ACSL4 or ACSL3 or ACSL1.
- 0.0095785 prot_O60488 [extracellular] + pmet_HMR_2981_REV [endoplasmic reticulum] -> AMP [endoplasmic reticulum] + linolenoyl-CoA [endoplasmic reticulum] + PPi [endoplasmic reticulum]. (reversible) (No1), encoded by ACSL4.
- 0.0095785 prot_O95573 [extracellular] + pmet_HMR_2981_REV [endoplasmic reticulum] -> AMP [endoplasmic reticulum] + linolenoyl-CoA [endoplasmic reticulum] + PPi [endoplasmic reticulum]. (reversible) (No2), encoded by ACSL3.
- 0.0095785 prot_P33121 [extracellular] + pmet_HMR_2981_REV [endoplasmic reticulum] -> AMP [endoplasmic reticulum] + linolenoyl-CoA [endoplasmic reticulum] + PPi [endoplasmic reticulum]. (reversible) (No3), encoded by ACSL1.
- 0.00023148 prot_O95573 [extracellular] + pmet_HMR_2981 [endoplasmic reticulum] -> ATP [endoplasmic reticulum] + CoA [endoplasmic reticulum] + linolenate [endoplasmic reticulum]. (No2), encoded by ACSL3.
- 0.00023148 prot_P33121 [extracellular] + pmet_HMR_2981 [endoplasmic reticulum] -> ATP [endoplasmic reticulum] + CoA [endoplasmic reticulum] + linolenate [endoplasmic reticulum]. (No3), encoded by ACSL1.
- (6Z,9Z,12Z,15Z)-octadecatetraenoyl-CoA + AMP + PPi -> pmet_HMR_2982 in the endoplasmic reticulum. (arm), encoded by ACSL4 or ACSL3 or ACSL1.
- 0.00023148 prot_O60488 [extracellular] + pmet_HMR_2982 [endoplasmic reticulum] -> ATP [endoplasmic reticulum] + CoA [endoplasmic reticulum] + stearidonic acid [endoplasmic reticulum]. (No1), encoded by ACSL4.
- ATP + CoA + stearidonic acid -> pmet_HMR_2982_REV in the endoplasmic reticulum. (reversible) (arm), encoded by ACSL4 or ACSL3 or ACSL1.
- 0.0095785 prot_O60488 [extracellular] + pmet_HMR_2982_REV [endoplasmic reticulum] -> (6Z,9Z,12Z,15Z)-octadecatetraenoyl-CoA [endoplasmic reticulum] + AMP [endoplasmic reticulum] + PPi [endoplasmic reticulum]. (reversible) (No1), encoded by ACSL4.
- 0.0095785 prot_O95573 [extracellular] + pmet_HMR_2982_REV [endoplasmic reticulum] -> (6Z,9Z,12Z,15Z)-octadecatetraenoyl-CoA [endoplasmic reticulum] + AMP [endoplasmic reticulum] + PPi [endoplasmic reticulum]. (reversible) (No2), encoded by ACSL3.
- 0.0095785 prot_P33121 [extracellular] + pmet_HMR_2982_REV [endoplasmic reticulum] -> (6Z,9Z,12Z,15Z)-octadecatetraenoyl-CoA [endoplasmic reticulum] + AMP [endoplasmic reticulum] + PPi [endoplasmic reticulum]. (reversible) (No3), encoded by ACSL1.
- 0.00023148 prot_O95573 [extracellular] + pmet_HMR_2982 [endoplasmic reticulum] -> ATP [endoplasmic reticulum] + CoA [endoplasmic reticulum] + stearidonic acid [endoplasmic reticulum]. (No2), encoded by ACSL3.
- 0.00023148 prot_P33121 [extracellular] + pmet_HMR_2982 [endoplasmic reticulum] -> ATP [endoplasmic reticulum] + CoA [endoplasmic reticulum] + stearidonic acid [endoplasmic reticulum]. (No3), encoded by ACSL1.
- (8Z,11Z,14Z,17Z)-eicosatetraenoyl-CoA + AMP + PPi -> pmet_HMR_2983 in the endoplasmic reticulum. (arm), encoded by ACSL4 or ACSL3 or ACSL1.
- 0.00023148 prot_O60488 [extracellular] + pmet_HMR_2983 [endoplasmic reticulum] -> ATP [endoplasmic reticulum] + CoA [endoplasmic reticulum] + omega-3-arachidonic acid [endoplasmic reticulum]. (No1), encoded by ACSL4.
- ATP + CoA + omega-3-arachidonic acid -> pmet_HMR_2983_REV in the endoplasmic reticulum. (reversible) (arm), encoded by ACSL4 or ACSL3 or ACSL1.
- 0.0095785 prot_O60488 [extracellular] + pmet_HMR_2983_REV [endoplasmic reticulum] -> (8Z,11Z,14Z,17Z)-eicosatetraenoyl-CoA [endoplasmic reticulum] + AMP [endoplasmic reticulum] + PPi [endoplasmic reticulum]. (reversible) (No1), encoded by ACSL4.